L-homoserine biosynthesis in Bacteroides ovatus
Subsystem of Generated by homology with MetaCyc database (JunGeng/Microbiota-D3), a genome-scale metabolic model of Bacteroides ovatus. It holds 3 reactions and 3 genes.

1. homoserine dehydrogenase, EC 1.1.1.3
   L-aspartate 4-semialdehyde + NADH-P-OR-NOP + H+ -> L-homoserine + NAD(P)+  (system)
   Genes: thrA

2. aspartate kinase;aspartokinase, EC 2.7.2.4
   ATP + L-aspartate -> ADP + L-aspartyl-4-phosphate  (system)
   Genes: Bovatus_RS06890 or thrA

3. aspartate semialdehyde dehydrogenase;aspartate-beta-semialdehyde dehydrogenase;aspartate-semialdehyde dehydrogenase, EC 1.2.1.11
   L-aspartate 4-semialdehyde + NADP+ + phosphate <-> L-aspartyl-4-phosphate + NADPH + H+  (system)
   Genes: Bovatus_RS18350